Reactions with no subsystem in an organism or community that the file does not name
Subsystem of iECSP_1301 (pascalaldo/bigg_models_data), a genome-scale metabolic model of an organism or community that the file does not name. It holds 14 reactions and 12 genes.

reaction | equation | compartment | EC | gene rule | PMID
Ec_biomass_iJO1366_WT_53p95M: E. coli biomass objective function (iJO1366) - WT - with 53.95 GAM estimate | 48.7529 H2O [cytosol] + 0.000248 [4Fe-4S] iron-sulfur cluster [cytosol] + 2e-06 Biotin [cytosol] + 0.255712 L-Glutamine [cytosol] + 0.000223 Heme O [cytosol] + 0.000223 5,10-Methylenetetrahydrofolate [cytosol] + 0.000223 S-Adenosyl-L-methionine [cytosol] + 0.000223 FAD [cytosol] + 0.209684 L-Serine [cytosol] + 0.006388 Fe2+ [cytosol] + 0.004957 phosphatidylethanolamine (dioctadec-11-enoyl, n-C18:1) [cytosol] + 0.000116 bis-molybdopterin guanine dinucleotide [cytosol] + 0.000223 Adenosylcobalamin [cytosol] + 0.000223 chorismate [cytosol] + 0.024805 dTTP [cytosol] + 0.001787 NAD+ [cytosol] + 0.18569 potassium [cytosol] + 0.000223 Pyridoxal 5'-phosphate [cytosol] + 0.000307 nickel [cytosol] + 0.000223 Menaquinol 8 [cytosol] + 0.008151 core oligosaccharide lipid A [extracellular space] + 0.000223 10-Formyltetrahydrofolate [cytosol] + 2.5e-05 [2Fe-2S] iron-sulfur cluster [cytosol] + 0.282306 L-Isoleucine [cytosol] + 0.000223 Riboflavin [cytosol] + 0.28742 L-Arginine [cytosol] + 0.012379 Ammonium [cytosol] + 3e-06 lipoate (protein bound) [cytosol] + 0.055234 L-Tryptophan [cytosol] + 7e-06 Molybdate [cytosol] + 0.000168 CoA [cytosol] + 0.004952 Calcium [cytosol] + 0.005707 Phosphatidylglycerol (dihexadecanoyl, n-C16:0) [cytosol] + 0.002944 cardiolipin (tetrahexadecanoyl, n-C16:0) [periplasm] + 0.140101 UTP [cytosol] + 7e-06 molybdopterin guanine dinucleotide [cytosol] + 0.004892 Phosphatidylglycerol (dihexadecanoyl, n-C16:0) [periplasm] + 0.000324 Zinc [cytosol] + 0.007428 Fe3+ [cytosol] + 0.005381 two linked disacharide tetrapeptide murein units (uncrosslinked, middle of chain) [periplasm] + 0.004126 Sulfate [cytosol] + 0.00118 cardiolipin (tetraoctadec-11-enoyl, n-C18:1) [periplasm] + 0.000223 Siroheme [cytosol] + 3.1e-05 Malonyl-CoA [cytosol] + 0.012366 phosphatidylethanolamine (dihexadecanoyl, n-C16:0) [cytosol] + 0.008253 magnesium [cytosol] + 0.234232 L-Asparagine [cytosol] + 0.000223 5-Methyltetrahydrofolate [cytosol] + 0.246506 L-Threonine [cytosol] + 0.000223 2-Demethylmenaquinol 8 [cytosol] + 0.001961 Phosphatidylglycerol (dioctadec-11-enoyl, n-C18:1) [periplasm] + 0.092056 L-Histidine [cytosol] + 0.003805 Phosphatidylglycerol (dihexadec-9-enoyl, n-C16:1) [periplasm] + 0.000279 Acetyl-CoA [cytosol] + 0.209121 GTP [cytosol] + 0.004439 Phosphatidylglycerol (dihexadec-9-enoyl, n-C16:1) [cytosol] + 0.333448 L-Lysine [cytosol] + 0.000223 5,6,7,8-Tetrahydrofolate [cytosol] + 54.12 ATP [cytosol] + 0.000112 NADP+ [cytosol] + 0.129799 CTP [cytosol] + 4.5e-05 NADH [cytosol] + 0.002288 Phosphatidylglycerol (dioctadec-11-enoyl, n-C18:1) [cytosol] + 0.031798 phosphatidylethanolamine (dihexadecanoyl, n-C16:0) [periplasm] + 0.000223 Ubiquinol-8 [cytosol] + 0.000674 Cu2+ [cytosol] + 7e-06 molybdopterin cytosine dinucleotide [cytosol] + 0.024732 phosphatidylethanolamine (dihexadec-9enoyl, n-C16:1) [periplasm] + 0.001345 two linked disacharide tripeptide murein units (uncrosslinked, middle of chain) [periplasm] + 0.025612 dCTP [cytosol] + 0.00229 cardiolipin (tetrahexadec-9-enoyl, n-C16:1) [periplasm] + 0.000605 two disacharide linked murein units, tripeptide crosslinked tetrapeptide (A2pm->D-ala) (middle of chain) [periplasm] + 0.180021 L-Phenylalanine [cytosol] + 5.5e-05 Undecaprenyl diphosphate [cytosol] + 0.000223 Reduced glutathione [cytosol] + 0.000673 three disacharide linked murein units (tetrapeptide crosslinked tetrapeptide (A2pm->D-ala) & tetrapeptide corsslinked tetrapeptide (A2pm->D-ala)) (middle of chain) [periplasm] + 0.005448 two disacharide linked murein units, tetrapeptide corsslinked tetrapeptide (A2pm->D-ala) (middle of chain) [periplasm] + 0.133993 L-Tyrosine [cytosol] + 0.088988 L-Cysteine [cytosol] + 0.255712 L-Glutamate [cytosol] + 0.025612 dGTP [cytosol] + 0.000223 Thiamine diphosphate [cytosol] + 0.149336 L-Methionine [cytosol] + 0.012747 phosphatidylethanolamine (dioctadec-11-enoyl, n-C18:1) [periplasm] + 0.154187 Glycogen [cytosol] + 0.234232 L-Aspartate [cytosol] + 0.499149 L-Alanine [cytosol] + 2.4e-05 Co2+ [cytosol] + 9.8e-05 Succinyl-CoA [cytosol] + 0.595297 Glycine [cytosol] + 0.004952 Chloride [cytosol] + 0.03327 Putrescine [cytosol] + 0.009618 phosphatidylethanolamine (dihexadec-9enoyl, n-C16:1) [cytosol] + 0.437778 L-Leucine [cytosol] + 0.000223 Enterochelin [cytosol] + 0.411184 L-Valine [cytosol] + 0.000223 Protoheme [cytosol] + 0.024805 dATP [cytosol] + 0.000658 Mn2+ [cytosol] + 0.214798 L-Proline [cytosol] + 0.006744 Spermidine [cytosol] + 0.000335 NADPH [cytosol] => 53.9459 Phosphate [cytosol] + 0.749831 Diphosphate [cytosol] + 53.95 ADP [cytosol] + 53.95 H+ [cytosol] | several | - | - | -
Ec_biomass_iJO1366_core_53p95M: E. coli biomass objective function (iJO1366) - core - with 53.95 GAM estimate | 48.6015 H2O [cytosol] + 0.00026 [4Fe-4S] iron-sulfur cluster [cytosol] + 2e-06 Biotin [cytosol] + 0.000223 S-Adenosyl-L-methionine [cytosol] + 0.000223 5,10-Methylenetetrahydrofolate [cytosol] + 0.215792 L-Serine [cytosol] + 0.006715 Fe2+ [cytosol] + 0.02106 phosphatidylethanolamine (dihexadec-9enoyl, n-C16:1) [periplasm] + 0.056843 L-Tryptophan [cytosol] + 0.001831 NAD+ [cytosol] + 0.195193 potassium [cytosol] + 0.000223 Pyridoxal 5'-phosphate [cytosol] + 0.000323 nickel [cytosol] + 0.612638 Glycine [cytosol] + 0.000223 10-Formyltetrahydrofolate [cytosol] + 0.000223 2-Octaprenyl-6-hydroxyphenol [cytosol] + 0.000223 FAD [cytosol] + 0.290529 L-Isoleucine [cytosol] + 0.000223 Riboflavin [cytosol] + 0.013013 Ammonium [cytosol] + 0.221055 L-Proline [cytosol] + 7e-06 Molybdate [cytosol] + 0.000576 CoA [cytosol] + 0.005205 Calcium [cytosol] + 0.144104 UTP [cytosol] + 0.007808 Fe3+ [cytosol] + 0.000341 Zinc [cytosol] + 0.094738 L-Histidine [cytosol] + 0.26316 L-Glutamine [cytosol] + 0.295792 L-Arginine [cytosol] + 0.019456 KDO(2)-lipid IV(A) [extracellular space] + 0.017868 phosphatidylethanolamine (dihexadecanoyl, n-C16:0) [cytosol] + 0.008675 magnesium [cytosol] + 0.241055 L-Asparagine [cytosol] + 0.253687 L-Threonine [cytosol] + 0.004338 Sulfate [cytosol] + 0.000691 Mn2+ [cytosol] + 0.343161 L-Lysine [cytosol] + 0.000223 5,6,7,8-Tetrahydrofolate [cytosol] + 0.09158 L-Cysteine [cytosol] + 54.1248 ATP [cytosol] + 0.054154 phosphatidylethanolamine (dihexadec-9enoyl, n-C16:1) [cytosol] + 0.133508 CTP [cytosol] + 0.045946 phosphatidylethanolamine (dihexadecanoyl, n-C16:0) [periplasm] + 0.000122 bis-molybdopterin guanine dinucleotide [cytosol] + 0.215096 GTP [cytosol] + 5.5e-05 Undecaprenyl diphosphate [cytosol] + 0.000709 Cu2+ [cytosol] + 0.026166 dTTP [cytosol] + 2.6e-05 [2Fe-2S] iron-sulfur cluster [cytosol] + 0.185265 L-Phenylalanine [cytosol] + 0.027017 dCTP [cytosol] + 0.000223 Thiamine diphosphate [cytosol] + 0.137896 L-Tyrosine [cytosol] + 0.000447 NADP+ [cytosol] + 0.26316 L-Glutamate [cytosol] + 0.027017 dGTP [cytosol] + 0.153686 L-Methionine [cytosol] + 0.241055 L-Aspartate [cytosol] + 0.513689 L-Alanine [cytosol] + 2.5e-05 Co2+ [cytosol] + 0.013894 two disacharide linked murein units, pentapeptide crosslinked tetrapeptide (A2pm->D-ala) (middle of chain) [periplasm] + 0.000223 Siroheme [cytosol] + 0.005205 Chloride [cytosol] + 0.450531 L-Leucine [cytosol] + 0.423162 L-Valine [cytosol] + 0.000223 Protoheme [cytosol] + 0.026166 dATP [cytosol] => 0.773903 Diphosphate [cytosol] + 53.9457 Phosphate [cytosol] + 53.95 H+ [cytosol] + 53.95 ADP [cytosol] | several | - | - | -
UAG4Ei: UDP-N-acetylglucosamine 4-epimerase | UDP-N-acetyl-D-glucosamine => UDP-N-acetyl-D-galactosamine | cytosol | 5.1.3.2, 5.1.3.7 | gne | -
DKFPS2: 6 deoxy 5 ketofructose 1 phosphate synthase 2 (from fdp) | D-Fructose 1,6-bisphosphate + Methylglyoxal => 6-deoxy-5-ketofructose 1-phosphate + Glyceraldehyde 3-phosphate | cytosol | 2.2.1.11 | fbp2 | -
NTP7: nucleoside-triphosphatase (UTP) | UTP + H2O => UDP + H+ + Phosphate | cytosol | 3.1.3.2, 3.6.1.15, 3.6.1.39 | ntpd2 or ntpd | -
DHACOAH: 2,3-dehydroadipyl-CoA hydratase | H2O + 2,3-dehydroadipyl-CoA => (3S)-3-Hydroxyadipyl-CoA | cytosol | 4.2.1.17 | fadB or fadJ | -
FFSDr: beta-fructofuranosidase | Sucrose 6-phosphate + H2O => D-Fructose + D-Glucose 6-phosphate | cytosol | - | ECSP_3312 | -
GLCTR3: glucosyltransferase III (LPS core synthesis) | UDPglucose + glucosyl-galactosyl-glucosyl-inner core oligosaccharide lipid A => UDP + glucosyl-glucosyl-galactosyl-glucosyl-inner core oligosaccharide lipid A + H+ | cytosol | - | ECSP_4621 | -
URFGTT | 2-Octaprenyl-6-methoxy-1,4-benzoquinone + S-Adenosyl-L-methionine => 2-Octaprenyl-3-methyl-6-methoxy-1,4-benzoquinone + H+ + S-Adenosyl-L-homocysteine | cytosol | 2.1.1.163, 2.1.1.201 | ECSP_4888 | -
SBDH: L-sorbosone dehydrogenase | D-Sorbitol 6-phosphate + NADP+ => H+ + Sorbose 1-phosphate + NADPH | cytosol | - | ECSP_5091 | -
RAFH: raffinose hydrolyzing enzyme | H2O + Raffinose => D-Fructose + Melibiose | cytosol | 3.2.1.26 | ECSP_3312 | -
UAG4E: UDP-N-acetylglucosamine 4-epimerase | UDP-N-acetyl-D-glucosamine => UDP-N-acetyl-D-galactosamine | cytosol | 5.1.3.2, 5.1.3.7 | ECSP_2797 | -
DMALRED: (S)-Malate:(acceptor) oxidoreductase | FAD + L-Malate => Oxaloacetate + FADH2 | cytosol | 1.1.5.4 | ECSP_3089 | -
AMMQT8_2: S-adenosylmethione:2-demethylmenaquinone methyltransferase | 2-Demethylmenaquinone 8 + S-Adenosyl-L-methionine => H+ + S-Adenosyl-L-homocysteine + Menaquinone 8 | cytosol | - | ECSP_4888 | -